Fructose and mannose metabolism in Sebaldella termitidis (strain ATCC 33386 / NCTC 11300)
Subsystem of Path2Models BMID000000141070, a genome-scale metabolic model of Sebaldella termitidis (strain ATCC 33386 / NCTC 11300). It holds 29 reactions and 93 genes.
The model assigns no subsystems; reactions are grouped by the KEGG pathway of their KEGG reaction, so a group may be only a fragment of its pathway. Arrows are two-way because the pipeline did not curate directions.

1. D-fructose-1,6-bisphosphate D-glyceraldehyde-3-phosphate-lyase (glycerone-phosphate-forming), EC 4.1.2.13
   D-fructofuranose 1,6-bisphosphate(4-) <-> D-glyceraldehyde 3-phosphate + glycerone phosphate  (intracellular)
   Genes: Sterm_0504 or Sterm_0657 or Sterm_2033 or Sterm_2749 or Sterm_2750 or Sterm_4019 or MetaCyc_GHLD_2043_MONOMER
   KEGG R01068, R01070

2. D-glyceraldehyde-3-phosphate aldose-ketose-isomerase, EC 5.3.1.1
   glycerone phosphate <-> D-glyceraldehyde 3-phosphate  (intracellular)
   Genes: Sterm_1122 or MetaCyc_GHLD_1131_MONOMER
   KEGG R01015

3. D-Fructose 1-phosphate D-glyceraldehyde-3-phosphate-lyase, EC 4.1.2.13
   D-glyceraldehyde + glycerone phosphate <-> D-fructofuranose 1-phosphate(2-)  (intracellular)
   Genes: Sterm_0504 or Sterm_0657 or Sterm_2033 or Sterm_2749 or Sterm_2750 or Sterm_4019 or MetaCyc_GHLD_2043_MONOMER
   KEGG R02568

4. Protein-N(pai)-phosphohistidine:sugar N(pai)-phosphotransferase, EC 2.7.1.69
   2 H(+) + Protein histidine + D-fructofuranose 1-phosphate(2-) <-> beta-D-fructofuranose + Protein N(pi)-phospho-L-histidine  (intracellular)
   Genes: Sterm_1457 or Sterm_1966 or Sterm_2751 or Sterm_2752 or Sterm_2753 or Sterm_3241 or Sterm_3242 or Sterm_3243 or Sterm_3406 or Sterm_3758
   KEGG R03232

5. Protein-N(pai)-phosphohistidine:sugar N(pai)-phosphotransferase, EC 2.7.1.69
   2 H(+) + Protein histidine + D-sorbitol-6-phosphate <-> D-mannitol + Protein N(pi)-phospho-L-histidine  (intracellular)
   Genes: Sterm_1845 or Sterm_1847 or Sterm_3834
   KEGG R02704

6. Protein-N(pai)-phosphohistidine:sugar N(pai)-phosphotransferase, EC 2.7.1.69
   2 H(+) + D-mannopyranose 6-phosphate(2-) + Protein histidine <-> D-mannopyranose + Protein N(pi)-phospho-L-histidine  (intracellular)
   Genes: Sterm_2096 or Sterm_2097 or Sterm_2098 or Sterm_2099 or Sterm_3007 or Sterm_3008 or Sterm_3024 or Sterm_3205 or Sterm_3207 or Sterm_3208 or Sterm_3254 or Sterm_3427 or Sterm_3428 or Sterm_3474 or Sterm_3475 or Sterm_3476 or Sterm_3477 or Sterm_3861 or Sterm_3862 or Sterm_3863 or Sterm_3864
   KEGG R02630

7. Protein-N(pai)-phosphohistidine:sugar N(pai)-phosphotransferase, EC 2.7.1.69
   2 H(+) + D-glucitol 6-phosphate + Protein histidine <-> D-glucitol + Protein N(pi)-phospho-L-histidine  (intracellular)
   Genes: Sterm_1064 or Sterm_1065 or Sterm_3331 or Sterm_3332 or Sterm_3774 or Sterm_3775 or Sterm_3776 or Sterm_4099
   KEGG R05820

8. Protein-N(pai)-phosphohistidine:sugar N(pai)-phosphotransferase, EC 2.7.1.69
   2 H(+) + Protein histidine + L-sorbose 1-phosphate <-> L-sorbopyranose + Protein N(pi)-phospho-L-histidine  (intracellular)
   Genes: Sterm_1993 or Sterm_1994 or Sterm_1995
   KEGG R04076

9. D-Glucitol:NAD+ 2-oxidoreductase, EC 1.1.1.12, 1.1.1.14, 1.1.1.15, 1.1.1.9
   H(+) + NADH(2-) + beta-D-fructofuranose <-> D-glucitol + NAD(+)  (intracellular)
   Genes: Sterm_0041 or Sterm_3153 or Sterm_3155
   KEGG R00875

10. D-Mannitol-1-phosphate:NAD+ 5-oxidoreductase, EC 1.1.1.140, 1.1.1.17
   H(+) + NADH(2-) + beta-D-fructofuranose 6-phosphate(2-) <-> NAD(+) + D-sorbitol-6-phosphate  (intracellular)
   Genes: Sterm_1384 or Sterm_1848 or Sterm_3835
   KEGG R00758, R02703

11. D-sorbitol-6-phosphate:NAD 2-oxidoreductase, EC 1.1.1.140
   H(+) + NADH(2-) + beta-D-fructofuranose 6-phosphate(2-) <-> D-glucitol 6-phosphate + NAD(+)  (intracellular)
   Genes: Sterm_1063 or Sterm_1991
   KEGG R05607, R07133

12. R03234, EC 1.1.1.-
   H(+) + NADPH + L-sorbose 1-phosphate <-> D-glucitol 6-phosphate + NADP(+)  (intracellular)
   Genes: Sterm_3824
   KEGG R03234

13. ATP:D-mannose 6-phosphotransferase, EC 2.7.1.1, 2.7.1.7
   H(+) + D-mannopyranose 6-phosphate(2-) + ADP <-> D-mannopyranose + ATP  (intracellular)
   Genes: Sterm_2096 or Sterm_2097 or Sterm_2098 or Sterm_2099 or Sterm_3007 or Sterm_3008 or Sterm_3024 or Sterm_3205 or Sterm_3207 or Sterm_3208 or Sterm_3254 or Sterm_3427 or Sterm_3428 or Sterm_3474 or Sterm_3475 or Sterm_3476 or Sterm_3477 or Sterm_3861 or Sterm_3862 or Sterm_3863 or Sterm_3864
   KEGG R01326

14. alpha-D-Glucose aldose-ketose-isomerase, EC 5.3.1.5
   alpha-D-glucose <-> beta-D-fructofuranose  (intracellular)
   Genes: Sterm_0272 or Sterm_3039
   KEGG R00878

15. ATP:D-fructose 6-phosphotransferase, EC 2.7.1.1, 2.7.1.4
   H(+) + ADP + beta-D-fructofuranose 6-phosphate(2-) <-> beta-D-fructofuranose + ATP  (intracellular)
   Genes: Sterm_0234
   KEGG R00760, R00867

16. ATP:D-fructose 1-phosphotransferase, EC 2.7.1.3
   H(+) + ADP + D-fructofuranose 1-phosphate(2-) <-> beta-D-fructofuranose + ATP  (intracellular)
   Genes: Sterm_1457 or Sterm_1966 or Sterm_2751 or Sterm_2752 or Sterm_2753 or Sterm_3241 or Sterm_3242 or Sterm_3243 or Sterm_3406 or Sterm_3758
   KEGG R00866

17. ATP:D-fructose-1-phosphate 6-phosphotransferase, EC 2.7.1.56
   H(+) + D-fructofuranose 1,6-bisphosphate(4-) + ADP <-> ATP + D-fructofuranose 1-phosphate(2-)  (intracellular)
   Genes: Sterm_1735 or Sterm_3759 or MetaCyc_GHLD_1463_MONOMER or MetaCyc_GHLD_1745_MONOMER or MetaCyc_GHLD_1975_MONOMER or MetaCyc_GHLD_3413_MONOMER or MetaCyc_GHLD_3804_MONOMER
   KEGG R02071

18. L-Rhamnulose-1-phosphate lactaldehyde-lyase, EC 4.1.2.19
   (S)-lactaldehyde + glycerone phosphate <-> L-rhamnulose 1-phosphate(2-)  (intracellular)
   Genes: Sterm_3785 or MetaCyc_GHLD_3830_MONOMER
   KEGG R02263

19. ATP:L-rhamnulose 1-phosphotransferase, EC 2.7.1.5
   H(+) + L-rhamnulose 1-phosphate(2-) + ADP <-> L-rhamnulose + ATP  (intracellular)
   Genes: Sterm_3788 or MetaCyc_GHLD_3833_MONOMER
   KEGG R03014

20. L-Rhamnose ketol-isomerase, EC 5.3.1.14
   L-rhamnulose <-> L-rhamnopyranose  (intracellular)
   Genes: Sterm_3787 or MetaCyc_GHLD_3832_MONOMER
   KEGG R02437

21. R02438
   L-rhamnofuranose <-> L-rhamnopyranose  (intracellular)
   KEGG R02438

22. L-Fuculose-1-phosphate lactaldehyde-lyase, EC 4.1.2.17
   (S)-lactaldehyde + glycerone phosphate <-> L-fuculose 1-phosphate(2-)  (intracellular)
   Genes: Sterm_0040 or Sterm_3550
   KEGG R02262

23. ATP:D-fructose-6-phosphate 1-phosphotransferase, EC 2.7.1.11
   H(+) + D-fructofuranose 1,6-bisphosphate(4-) + ADP <-> ATP + beta-D-fructofuranose 6-phosphate(2-)  (intracellular)
   Genes: Sterm_1715 or Sterm_1965 or Sterm_2023 or MetaCyc_GHLD_1725_MONOMER
   KEGG R00756, R04779

24. D-Fructose-1,6-bisphosphate 1-phosphohydrolase, EC 3.1.3.11
   H2O + D-fructofuranose 1,6-bisphosphate(4-) <-> beta-D-fructofuranose 6-phosphate(2-) + phosphate  (intracellular)
   Genes: Sterm_2023 or Sterm_1715 or Sterm_1965 or MetaCyc_GHLD_2033_MONOMER
   KEGG R00762, R04780

25. D-mannose-6-phosphate aldose-ketose-isomerase, EC 5.3.1.8
   beta-D-fructofuranose 6-phosphate(2-) <-> D-mannopyranose 6-phosphate(2-)  (intracellular)
   Genes: Sterm_1806 or Sterm_3117 or MetaCyc_GHLD_1816_MONOMER or MetaCyc_GHLD_3143_MONOMER
   KEGG R00772, R01819

26. D-mannose 6-phosphate 1,6-phosphomutase, EC 5.4.2.8
   alpha-D-mannose 1-phosphate(2-) <-> D-mannopyranose 6-phosphate(2-)  (intracellular)
   Genes: MetaCyc_GHLD_3279_MONOMER
   KEGG R01818

27. diphosphate:D-fructose-6-phosphate 1-phosphotransferase, EC 2.7.1.90
   H(+) + D-fructofuranose 1,6-bisphosphate(4-) + phosphate <-> diphosphate(3-) + beta-D-fructofuranose 6-phosphate(2-)  (intracellular)
   Genes: Sterm_1715 or Sterm_1965 or Sterm_2023
   KEGG R00764, R02073

28. GTP:alpha-D-mannose-1-phosphate guanylyltransferase, EC 2.7.7.13
   H(+) + GTP + alpha-D-mannose 1-phosphate(2-) <-> diphosphate(3-) + GDP-alpha-D-mannose  (intracellular)
   Genes: Sterm_1805 or MetaCyc_GHLD_1815_MONOMER
   KEGG R00885

29. GDP:D-mannose-1-phosphate guanylyltransferase, EC 2.7.7.22
   H(+) + GDP-alpha-D-mannose + phosphate <-> H(+) + GDP(2-) + alpha-D-mannose 1-phosphate(2-)  (intracellular)
   Genes: Sterm_1805
   KEGG R00883